Pathway: Biosynthesis of various antibiotics - Cupriavidus sp. P-10
KEGG pathway cupp00998
Organism: Cupriavidus sp. P-10 (Prokaryotes > Bacteria > Betaproteobacteria > Cupriavidus)
Genes are placed on KEGG's reference pathway by orthology. The organism may not use every step.
Only part of this genome's gene assignments is listed here.
Class: Metabolism > Biosynthesis of other secondary metabolites

Reactions:
- Phosphoenolpyruvate <=> 3-Phosphonopyruvate (R00661, EC 5.4.2.9). Catalysed by phosphoenolpyruvate phosphomutase: aepX (CTP10_R63660).
- 3-Phosphonopyruvate => Phosphonoacetaldehyde. 3-Phosphonopyruvate <=> Phosphonoacetaldehyde + CO2 (R04053, EC 4.1.1.82). Catalysed by phosphonopyruvate decarboxylase: aepY (CTP10_R63670).
